Reactions with no subsystem in an organism or community that the file does not name (part 3 of 3)
Subsystem of iMF721 4 April 2014 (combogenomics/SyntheticMicrobialLoop), a genome-scale metabolic model of an organism or community that the file does not name. It holds 397 reactions and 166 genes.

reaction | equation | compartment | EC | gene rule | PMID
rxn05367: 6-methyl-octanoyl-ACP:malonyl-[acyl-carrier-protein] C-acyltransferase (decarboxylating) | H+ + Malonyl-acyl-carrierprotein- + 6-methyl-octanoyl-ACP => CO2 + ACP + 8-methyl-3-oxo-decanoyl-ACP | cytosol | 2.3.1.0 | (PSHAa1806 and PSHAb0304) or (PSHAb0304 and PSHAa1382) | -
rxn05368: 8-methyl-3-oxo-decanoyl-ACP:NADP+ oxidoreductase | NADPH + H+ + 8-methyl-3-oxo-decanoyl-ACP <=> NADP + 8-methyl-3-hydroxy-decanoyl-ACP | cytosol | 1.1.1.0 | (PSHAa1885 and PSHAa0894 and PSHAa2129 and PSHAa2151) or (PSHAa1808) or (PSHAa0875) or (PSHAa0891) | -
rxn05369: 8-methyl-3-hydroxy-decanoyl-ACP hydro-lyase | 8-methyl-3-hydroxy-decanoyl-ACP <=> H2O + 8-methyl-trans-dec-2-enoyl-ACP | cytosol | 4.2.1.0 | PSHAa2025 | -
rxn05435: 8-methyl-trans-dec-2-enoyl-ACP:NAD+ oxidoreductase (A-specific) | NADH + H+ + 8-methyl-trans-dec-2-enoyl-ACP => NAD + 8-methyl-decanoyl-ACP | cytosol | 1.3.1.0 | PSHAa0879 | -
rxn05371: 8-methyl-decanoyl-ACP:malonyl-[acyl-carrier-protein] C-acyltransferase (decarboxylating) | H+ + Malonyl-acyl-carrierprotein- + 8-methyl-decanoyl-ACP => CO2 + ACP + 10-methyl-3-oxo-dodecanoyl-ACP | cytosol | 2.3.1.0 | (PSHAa1806 and PSHAb0304) or (PSHAb0304 and PSHAa1382) | -
rxn05372: 10-methyl-3-oxo-dodecanoyl-ACP:NADP+ oxidoreductase | NADPH + H+ + 10-methyl-3-oxo-dodecanoyl-ACP <=> NADP + 10-methyl-3-hydroxy-dodecanoyl-ACP | cytosol | 1.1.1.0 | (PSHAa1885 and PSHAa0894 and PSHAa2129 and PSHAa2151) or (PSHAa1808) or (PSHAa0875) or (PSHAa0891) | -
rxn05373: 10-methyl-3-hydroxy-dodecanoyl-ACP hydro-lyase | 10-methyl-3-hydroxy-dodecanoyl-ACP <=> H2O + 10-methyl-trans-dodec-2-enoyl-ACP | cytosol | 4.2.1.0 | PSHAa2025 | -
rxn05436: 10-methyl-trans-dodec-2-enoyl-ACP:NAD+ oxidoreductase (A-specific) | NADH + H+ + 10-methyl-trans-dodec-2-enoyl-ACP => NAD + 10-methyl-dodecanoyl-ACP | cytosol | 1.3.1.0 | PSHAa0879 | -
rxn05375: 10-methyl-dodecanoyl-ACP:malonyl-[acyl-carrier-protein] C-acyltransferase (decarboxylating) | H+ + Malonyl-acyl-carrierprotein- + 10-methyl-dodecanoyl-ACP => CO2 + ACP + 12-methyl-3-oxo-tetra-decanoyl-ACP | cytosol | 2.3.1.0 | (PSHAa1806 and PSHAb0304) or (PSHAb0304 and PSHAa1382) | -
rxn05376: 12-methyl-3-oxo-tetra-decanoyl-ACP:NADP+ oxidoreductase | NADPH + H+ + 12-methyl-3-oxo-tetra-decanoyl-ACP <=> NADP + 12-methyl-3-hydroxy-tetra-decanoyl-ACP | cytosol | 1.1.1.0 | (PSHAa1885 and PSHAa0894 and PSHAa2129 and PSHAa2151) or (PSHAa1808) or (PSHAa0875) or (PSHAa0891) | -
rxn05377: 12-methyl-3-hydroxy-tetra-decanoyl-ACP hydro-lyase | 12-methyl-3-hydroxy-tetra-decanoyl-ACP <=> H2O + 12-methyl-trans-tetra-dec-2-enoyl-ACP | cytosol | 4.2.1.0 | PSHAa2025 | -
rxn05437: 12-methyl-trans-tetra-dec-2-enoyl-ACP:NAD+ oxidoreductase (A-specific) | NADH + H+ + 12-methyl-trans-tetra-dec-2-enoyl-ACP => NAD + 12-methyl-tetra-decanoyl-ACP | cytosol | 1.3.1.0 | PSHAa0879 | -
rxn05379: 12-methyl-tetra-decanoyl-ACP:malonyl-[acyl-carrier-protein] C-acyltransferase (decarboxylating) | H+ + Malonyl-acyl-carrierprotein- + 12-methyl-tetra-decanoyl-ACP => CO2 + ACP + 14-methyl-3-oxo-hexa-decanoyl-ACP | cytosol | 2.3.1.0 | (PSHAa1806 and PSHAb0304) or (PSHAb0304 and PSHAa1382) | -
rxn05380: 14-methyl-3-oxo-hexa-decanoyl-ACP:NADP+ oxidoreductase | NADPH + H+ + 14-methyl-3-oxo-hexa-decanoyl-ACP <=> NADP + 14-methyl-3-hydroxy-hexa-decanoyl-ACP | cytosol | 1.1.1.0 | (PSHAa1885 and PSHAa0894 and PSHAa2129 and PSHAa2151) or (PSHAa1808) or (PSHAa0875) or (PSHAa0891) | -
rxn05381: 14-methyl-3-hydroxy-hexa-decanoyl-ACP hydro-lyase | 14-methyl-3-hydroxy-hexa-decanoyl-ACP <=> H2O + 14-methyl-trans-hexa-dec-2-enoyl-ACP | cytosol | 4.2.1.0 | PSHAa2025 | -
rxn05438: 14-methyl-trans-hexa-dec-2-enoyl-ACP:NAD+ oxidoreductase (A-specific) | NADH + H+ + 14-methyl-trans-hexa-dec-2-enoyl-ACP => NAD + 14-methyl-hexa-decanoyl-ACP | cytosol | 1.3.1.0 | PSHAa0879 | -
rxn05385: 5-methyl-3-oxo-hexanoyl-ACP:NADP+ oxidoreductase | NADPH + H+ + 5-methyl-3-oxo-hexanoyl-ACP <=> NADP + 5-methyl-3-hydroxy-hexanoyl-ACP | cytosol | 1.1.1.0 | (PSHAa1885 and PSHAa0894 and PSHAa2129 and PSHAa2151) or (PSHAa1808) or (PSHAa0875) or (PSHAa0891) | -
rxn05386: 5-methyl-3-hydroxy-hexanoyl-ACP hydro-lyase | 5-methyl-3-hydroxy-hexanoyl-ACP <=> H2O + 5-methyl-trans-hex-2-enoyl-ACP | cytosol | 4.2.1.0 | PSHAa2025 | -
rxn05439: 5-methyl-trans-hex-2-enoyl-ACP:NAD+ oxidoreductase (A-specific) | NADH + H+ + 5-methyl-trans-hex-2-enoyl-ACP => NAD + 5-methyl-hexanoyl-ACP | cytosol | 1.3.1.0 | PSHAa0879 | -
rxn05388: 5-methyl-hexanoyl-ACP:malonyl-[acyl-carrier-protein] C-acyltransferase (decarboxylating) | H+ + Malonyl-acyl-carrierprotein- + 5-methyl-hexanoyl-ACP => CO2 + ACP + 7-methyl-3-oxo-octanoyl-ACP | cytosol | 2.3.1.0 | (PSHAa1806 and PSHAb0304) or (PSHAb0304 and PSHAa1382) | -
rxn05389: 7-methyl-3-oxo-octanoyl-ACP:NADP+ oxidoreductase | NADPH + H+ + 7-methyl-3-oxo-octanoyl-ACP <=> NADP + 7-methyl-3-hydroxy-octanoyl-ACP | cytosol | 1.1.1.0 | (PSHAa1885 and PSHAa0894 and PSHAa2129 and PSHAa2151) or (PSHAa1808) or (PSHAa0875) or (PSHAa0891) | -
rxn05390: 7-methyl-3-hydroxy-octanoyl-ACP hydro-lyase | 7-methyl-3-hydroxy-octanoyl-ACP <=> H2O + 7-methyl-trans-oct-2-enoyl-ACP | cytosol | 4.2.1.0 | PSHAa2025 | -
rxn05440: 7-methyl-trans-oct-2-enoyl-ACP:NAD+ oxidoreductase (A-specific) | NADH + H+ + 7-methyl-trans-oct-2-enoyl-ACP => NAD + 7-methyl-octanoyl-ACP | cytosol | 1.3.1.0 | PSHAa0879 | -
rxn05392: 7-methyl-octanoyl-ACP:malonyl-[acyl-carrier-protein] C-acyltransferase (decarboxylating) | H+ + Malonyl-acyl-carrierprotein- + 7-methyl-octanoyl-ACP => CO2 + ACP + 9-methyl-3-oxo-decanoyl-ACP | cytosol | 2.3.1.0 | (PSHAa1806 and PSHAb0304) or (PSHAb0304 and PSHAa1382) | -
rxn05393: 9-methyl-3-oxo-decanoyl-ACP:NADP+ oxidoreductase | NADPH + H+ + 9-methyl-3-oxo-decanoyl-ACP <=> NADP + 9-methyl-3-hydroxy-decanoyl-ACP | cytosol | 1.1.1.0 | (PSHAa1885 and PSHAa0894 and PSHAa2129 and PSHAa2151) or (PSHAa1808) or (PSHAa0875) or (PSHAa0891) | -
rxn05394: 9-methyl-3-hydroxy-decanoyl-ACP hydro-lyase | 9-methyl-3-hydroxy-decanoyl-ACP <=> H2O + 9-methyl-trans-dec-2-enoyl-ACP | cytosol | 4.2.1.0 | PSHAa2025 | -
rxn05441: 9-methyl-trans-dec-2-enoyl-ACP:NAD+ oxidoreductase (A-specific) | NADH + H+ + 9-methyl-trans-dec-2-enoyl-ACP => NAD + 9-methyl-decanoyl-ACP | cytosol | 1.3.1.0 | PSHAa0879 | -
rxn05396: 9-methyl-decanoyl-ACP:malonyl-[acyl-carrier-protein] C-acyltransferase (decarboxylating) | H+ + Malonyl-acyl-carrierprotein- + 9-methyl-decanoyl-ACP => CO2 + ACP + 11-methyl-3-oxo-dodecanoyl-ACP | cytosol | 2.3.1.0 | (PSHAa1806 and PSHAb0304) or (PSHAb0304 and PSHAa1382) | -
rxn05397: 11-methyl-3-oxo-dodecanoyl-ACP:NADP+ oxidoreductase | NADPH + H+ + 11-methyl-3-oxo-dodecanoyl-ACP <=> NADP + 11-methyl-3-hydroxy-dodecanoyl-ACP | cytosol | 1.1.1.0 | (PSHAa1885 and PSHAa0894 and PSHAa2129 and PSHAa2151) or (PSHAa1808) or (PSHAa0875) or (PSHAa0891) | -
rxn05398: 11-methyl-3-hydroxy-dodecanoyl-ACP hydro-lyase | 11-methyl-3-hydroxy-dodecanoyl-ACP <=> H2O + 11-methyl-trans-dodec-2-enoyl-ACP | cytosol | 4.2.1.0 | PSHAa2025 | -
rxn05442: 11-methyl-trans-dodec-2-enoyl-ACP:NAD+ oxidoreductase (A-specific) | NADH + H+ + 11-methyl-trans-dodec-2-enoyl-ACP => NAD + 11-methyl-dodecanoyl-ACP | cytosol | 1.3.1.0 | PSHAa0879 | -
rxn05400: 11-methyl-dodecanoyl-ACP:malonyl-[acyl-carrier-protein] C-acyltransferase (decarboxylating) | H+ + Malonyl-acyl-carrierprotein- + 11-methyl-dodecanoyl-ACP => CO2 + ACP + 13-methyl-3-oxo-tetra-decanoyl-ACP | cytosol | 2.3.1.0 | (PSHAa1806 and PSHAb0304) or (PSHAb0304 and PSHAa1382) | -
rxn05401: 13-methyl-3-oxo-tetra-decanoyl-ACP:NADP+ oxidoreductase | NADPH + H+ + 13-methyl-3-oxo-tetra-decanoyl-ACP <=> NADP + 13-methyl-3-hydroxy-tetra-decanoyl-ACP | cytosol | 1.1.1.0 | (PSHAa1885 and PSHAa0894 and PSHAa2129 and PSHAa2151) or (PSHAa1808) or (PSHAa0875) or (PSHAa0891) | -
rxn05402: 13-methyl-3-hydroxy-tetra-decanoyl-ACP hydro-lyase | 13-methyl-3-hydroxy-tetra-decanoyl-ACP <=> H2O + 13-methyl-trans-tetra-dec-2-enoyl-ACP | cytosol | 4.2.1.0 | PSHAa2025 | -
rxn05443: 13-methyl-trans-tetra-dec-2-enoyl-ACP:NAD+ oxidoreductase (A-specific) | NADH + H+ + 13-methyl-trans-tetra-dec-2-enoyl-ACP => NAD + 13-methyl-tetra-decanoyl-ACP | cytosol | 1.3.1.0 | PSHAa0879 | -
rxn05404: 13-methyl-tetra-decanoyl-ACP:malonyl-[acyl-carrier-protein] C-acyltransferase (decarboxylating) | H+ + Malonyl-acyl-carrierprotein- + 13-methyl-tetra-decanoyl-ACP => CO2 + ACP + 15-methyl-3-oxo-hexa-decanoyl-ACP | cytosol | 2.3.1.0 | (PSHAa1806 and PSHAb0304) or (PSHAb0304 and PSHAa1382) | -
rxn05405: 15-methyl-3-oxo-hexa-decanoyl-ACP:NADP+ oxidoreductase | NADPH + H+ + 15-methyl-3-oxo-hexa-decanoyl-ACP <=> NADP + 15-methyl-3-hydroxy-hexa-decanoyl-ACP | cytosol | 1.1.1.0 | (PSHAa1885 and PSHAa0894 and PSHAa2129 and PSHAa2151) or (PSHAa1808) or (PSHAa0875) or (PSHAa0891) | -
rxn05406: 15-methyl-3-hydroxy-hexa-decanoyl-ACP hydro-lyase | 15-methyl-3-hydroxy-hexa-decanoyl-ACP <=> H2O + 15-methyl-trans-hexa-dec-2-enoyl-ACP | cytosol | 4.2.1.0 | PSHAa2025 | -
rxn05444: 15-methyl-trans-hexa-dec-2-enoyl-ACP:NAD+ oxidoreductase (A-specific) | NADH + H+ + 15-methyl-trans-hexa-dec-2-enoyl-ACP => NAD + 15-methyl-hexa-decanoyl-ACP | cytosol | 1.3.1.0 | PSHAa0879 | -
rxn05410: 4-methyl-3-oxo-pentanoyl-ACP:NADP+ oxidoreductase | NADPH + H+ + 4-methyl-3-oxo-pentanoyl-ACP <=> NADP + 4-methyl-3-hydroxy-pentanoyl-ACP | cytosol | 1.1.1.0 | (PSHAa1885 and PSHAa0894 and PSHAa2129 and PSHAa2151) or (PSHAa1808) or (PSHAa0875) or (PSHAa0891) | -
rxn05411: 4-methyl-3-hydroxy-pentanoyl-ACP hydro-lyase | 4-methyl-3-hydroxy-pentanoyl-ACP <=> H2O + 4-methyl-trans-pent-2-enoyl-ACP | cytosol | 4.2.1.0 | PSHAa2025 | -
rxn05445: 4-methyl-trans-pent-2-enoyl-ACP:NAD+ oxidoreductase (A-specific) | NADH + H+ + 4-methyl-trans-pent-2-enoyl-ACP => NAD + 4-methyl-pentanoyl-ACP | cytosol | 1.3.1.0 | PSHAa0879 | -
rxn05413: 4-methyl-pentanoyl-ACP:malonyl-[acyl-carrier-protein] C-acyltransferase (decarboxylating) | H+ + Malonyl-acyl-carrierprotein- + 4-methyl-pentanoyl-ACP => CO2 + ACP + 6-methyl-3-oxo-heptanoyl-ACP | cytosol | 2.3.1.0 | (PSHAa1806 and PSHAb0304) or (PSHAb0304 and PSHAa1382) | -
rxn05414: 6-methyl-3-oxo-heptanoyl-ACP:NADP+ oxidoreductase | NADPH + H+ + 6-methyl-3-oxo-heptanoyl-ACP <=> NADP + 6-methyl-3-hydroxy-heptanoyl-ACP | cytosol | 1.1.1.0 | (PSHAa1885 and PSHAa0894 and PSHAa2129 and PSHAa2151) or (PSHAa1808) or (PSHAa0875) or (PSHAa0891) | -
rxn05415: 6-methyl-3-hydroxy-heptanoyl-ACP hydro-lyase | 6-methyl-3-hydroxy-heptanoyl-ACP <=> H2O + 6-methyl-trans-hept-2-enoyl-ACP | cytosol | 4.2.1.0 | PSHAa2025 | -
rxn05446: 6-methyl-trans-hept-2-enoyl-ACP:NAD+ oxidoreductase (A-specific) | NADH + H+ + 6-methyl-trans-hept-2-enoyl-ACP => NAD + 6-methyl-heptanoyl-ACP | cytosol | 1.3.1.0 | PSHAa0879 | -
rxn05417: 6-methyl-heptanoyl-ACP:malonyl-[acyl-carrier-protein] C-acyltransferase (decarboxylating) | H+ + Malonyl-acyl-carrierprotein- + 6-methyl-heptanoyl-ACP => CO2 + ACP + 8-methyl-3-oxo-nonanoyl-ACP | cytosol | 2.3.1.0 | (PSHAa1806 and PSHAb0304) or (PSHAb0304 and PSHAa1382) | -
rxn05418: 8-methyl-3-oxo-nonanoyl-ACP:NADP+ oxidoreductase | NADPH + H+ + 8-methyl-3-oxo-nonanoyl-ACP <=> NADP + 8-methyl-3-hydroxy-nonanoyl-ACP | cytosol | 1.1.1.0 | (PSHAa1885 and PSHAa0894 and PSHAa2129 and PSHAa2151) or (PSHAa1808) or (PSHAa0875) or (PSHAa0891) | -
rxn05419: 8-methyl-3-hydroxy-nonanoyl-ACP hydro-lyase | 8-methyl-3-hydroxy-nonanoyl-ACP <=> H2O + 8-methyl-trans-non-2-enoyl-ACP | cytosol | 4.2.1.0 | PSHAa2025 | -
rxn05447: 8-methyl-trans-non-2-enoyl-ACP:NAD+ oxidoreductase (A-specific) | NADH + H+ + 8-methyl-trans-non-2-enoyl-ACP => NAD + 8-methyl-nonanoyl-ACP | cytosol | 1.3.1.0 | PSHAa0879 | -
rxn05421: 8-methyl-nonanoyl-ACP:malonyl-[acyl-carrier-protein] C-acyltransferase (decarboxylating) | H+ + Malonyl-acyl-carrierprotein- + 8-methyl-nonanoyl-ACP => CO2 + ACP + 10-methyl-3-oxo-undecanoyl-ACP | cytosol | 2.3.1.0 | (PSHAa1806 and PSHAb0304) or (PSHAb0304 and PSHAa1382) | -
rxn05422: 10-methyl-3-oxo-undecanoyl-ACP:NADP+ oxidoreductase | NADPH + H+ + 10-methyl-3-oxo-undecanoyl-ACP <=> NADP + 10-methyl-3-hydroxy-undecanoyl-ACP | cytosol | 1.1.1.0 | (PSHAa1885 and PSHAa0894 and PSHAa2129 and PSHAa2151) or (PSHAa1808) or (PSHAa0875) or (PSHAa0891) | -
rxn05423: 10-methyl-3-hydroxy-undecanoyl-ACP hydro-lyase | 10-methyl-3-hydroxy-undecanoyl-ACP <=> H2O + 10-methyl-trans-undec-2-enoyl-ACP | cytosol | 4.2.1.0 | PSHAa2025 | -
rxn05448: 10-methyl-trans-undec-2-enoyl-ACP:NAD+ oxidoreductase (A-specific) | NADH + H+ + 10-methyl-trans-undec-2-enoyl-ACP => NAD + 10-methyl-undecanoyl-ACP | cytosol | 1.3.1.0 | PSHAa0879 | -
rxn05425: 10-methyl-undecanoyl-ACP:malonyl-[acyl-carrier-protein] C-acyltransferase (decarboxylating) | H+ + Malonyl-acyl-carrierprotein- + 10-methyl-undecanoyl-ACP => CO2 + ACP + 12-methyl-3-oxo-tridecanoyl-ACP | cytosol | 2.3.1.0 | (PSHAa1806 and PSHAb0304) or (PSHAb0304 and PSHAa1382) | -
rxn05426: 12-methyl-3-oxo-tridecanoyl-ACP:NADP+ oxidoreductase | NADPH + H+ + 12-methyl-3-oxo-tridecanoyl-ACP <=> NADP + 12-methyl-3-hydroxy-tridecanoyl-ACP | cytosol | 1.1.1.0 | (PSHAa1885 and PSHAa0894 and PSHAa2129 and PSHAa2151) or (PSHAa1808) or (PSHAa0875) or (PSHAa0891) | -
rxn05427: 12-methyl-3-hydroxy-tridecanoyl-ACP hydro-lyase | 12-methyl-3-hydroxy-tridecanoyl-ACP <=> H2O + 12-methyl-trans-tridec-2-enoyl-ACP | cytosol | 4.2.1.0 | PSHAa2025 | -
rxn05449: 12-methyl-trans-tridec-2-enoyl-ACP:NAD+ oxidoreductase (A-specific) | NADH + H+ + 12-methyl-trans-tridec-2-enoyl-ACP => NAD + 12-methyl-tridecanoyl-ACP | cytosol | 1.3.1.0 | PSHAa0879 | -
rxn05429: 12-methyl-tridecanoyl-ACP:malonyl-[acyl-carrier-protein] C-acyltransferase (decarboxylating) | H+ + Malonyl-acyl-carrierprotein- + 12-methyl-tridecanoyl-ACP => CO2 + ACP + 14-methyl-3-oxo-pentadecanoyl-ACP | cytosol | 2.3.1.0 | (PSHAa1806 and PSHAb0304) or (PSHAb0304 and PSHAa1382) | -
rxn05430: 14-methyl-3-oxo-pentadecanoyl-ACP:NADP+ oxidoreductase | NADPH + H+ + 14-methyl-3-oxo-pentadecanoyl-ACP <=> NADP + 14-methyl-3-hydroxy-pentadecanoyl-ACP | cytosol | 1.1.1.0 | (PSHAa1885 and PSHAa0894 and PSHAa2129 and PSHAa2151) or (PSHAa1808) or (PSHAa0875) or (PSHAa0891) | -
rxn05431: 14-methyl-3-hydroxy-pentadecanoyl-ACP hydro-lyase | 14-methyl-3-hydroxy-pentadecanoyl-ACP <=> H2O + 14-methyl-trans-pentadec-2-enoyl-ACP | cytosol | 4.2.1.0 | PSHAa2025 | -
rxn05450: 14-methyl-trans-pentadec-2-enoyl-ACP:NAD+ oxidoreductase (A-specific) | NADH + H+ + 14-methyl-trans-pentadec-2-enoyl-ACP => NAD + 14-methyl-pentadecanoyl-ACP | cytosol | 1.3.1.0 | PSHAa0879 | -
rxn10226: isoheptadecanoyl-CDPdiacylglycerol-serine O-phosphatidyltransferase | L-Serine + CDP-1,2-diisoheptadecanoylglycerol => CMP + H+ + Diisoheptadecanoylphosphatidylserine | cytosol | 2.7.8.8 | PSHAa1719 | -
rxn10232: isoheptadecanoyl-phosphatidylserine decarboxylase | 2 H+ + Diisoheptadecanoylphosphatidylserine <=> CO2 + Diisoheptadecanoylphosphatidylethanolamine | cytosol | 4.1.1.65 | PSHAa0486 | -
rxn01133: Acetyl-CoA:maltose O-acetyltransferase | Acetyl-CoA + Maltose <=> CoA + Acetyl-maltose | cytosol | 2.3.1.79 | PSHAa2996 | -
rxn00973: citrate hydro-lyase | Citrate <=> Isocitrate | cytosol | 4.2.1.3 | PSHAa0184 and PSHAa0159 | -
rxn05734: aldehyde dehydrogenase (glyoxylate, NAD) | H2O + NAD + Glyoxalate <=> NADH + 2 H+ + Oxalate | cytosol | - | PSHAb0219 | -
rxn05229: NCAIR synthetase and NCAIR mutase | ATP + H2CO3 + AIR => ADP + Phosphate + H+ + 5'-Phosphoribosyl-4-carboxy-5-aminoimidazole | cytosol | - | PSHAa1573 and PSHAa1572 | -
rxn10011: acyl-CoA dehydrogenase (octanoyl-CoA) | NADH + H+ + (2E)-Octenoyl-CoA => NAD + Octanoyl-CoA | cytosol | 1.3.99.3 | (PSHAb0374) or (PSHAa0907 and PSHAa1952 and PSHAa2131) or (PSHAa1920) or (PSHAa0885) | -
rxn08297: diacylglycerol kinase (n-C16:0) | ATP + 1,2-Diacyl-sn-glycerol dihexadecanoyl => ADP + 1,2-dihexadecanoyl-sn-glycerol 3-phosphate | cytosol | 2.7.1.107 | (PSHAa2773) or (PSHAa2786) | -
rxn03991: nitric oxide, NADPH2:oxygen oxidoreductase | NADPH + 2 O2 + 2 NO <=> NADP + H+ + 2 Nitrate | cytosol | 1.14.12.17 | PSHAa2880 | -
rxn03990: nitric oxide, NAD(P)H2:oxygen oxidoreductase | NADH + 2 O2 + 2 NO <=> NAD + H+ + 2 Nitrate | cytosol | 1.14.12.17 | PSHAa2880 | -
rxn05460: 3-Oxooctodecanoyl-ACP:malonyl-[acyl-carrier-protein] C-acyltransferase (decarboxylating) | H+ + hexadecanoyl-acp + Malonyl-acyl-carrierprotein- => CO2 + ACP + 3-Oxooctodecanoyl-ACP | cytosol | 2.3.1.0 | (PSHAa1806 and PSHAb0304) or (PSHAb0304 and PSHAa1382) | -
rxn05461: 3-Hydroxyoctodecanoyl-ACP:NADP+ oxidoreductase | NADPH + H+ + 3-Oxooctodecanoyl-ACP <=> NADP + 3-Hydroxyoctodecanoyl-ACP | cytosol | 1.1.1.0 | (PSHAa1885 and PSHAa0894 and PSHAa2129 and PSHAa2151) or (PSHAa1808) or (PSHAa0875) or (PSHAa0891) | -
rxn05462: trans-Octodec-2-enoyl-ACP hydro-lyase | 3-Hydroxyoctodecanoyl-ACP <=> H2O + trans-Octodec-2-enoyl-ACP | cytosol | 4.2.1.0 | PSHAa2025 | -
rxn05464: trans-Octodec-2-enoyl-ACP:NAD+ oxidoreductase (A-specific) | NADH + H+ + trans-Octodec-2-enoyl-ACP => NAD + Octodecanoyl-ACP | cytosol | 1.3.1.0 | PSHAa0879 | -
rxn10013: acyl-CoA dehydrogenase (dodecanoyl-CoA) | NADH + H+ + (2E)-Dodecenoyl-CoA => NAD + Lauroyl-CoA | cytosol | 1.3.99.3 | (PSHAb0374) or (PSHAa0907 and PSHAa1952 and PSHAa2131) or (PSHAa1920) or (PSHAa0885) | -
rxn00950: Cystathionine L-homocysteine-lyase (deaminating) | H2O + Cystathionine => NH3 + Pyruvate + Homocysteine | cytosol | 4.4.1.8 | PSHAa1925 | -
rxn02185: 2-Acetolactate pyruvate-lyase (carboxylating) | TPP + ALCTT <=> Pyruvate + 2-Hydroxyethyl-ThPP | cytosol | 2.2.1.6 | (PSHAa2770 and PSHAa2771) or (PSHAb0464 and PSHAb0463) | -
rxn03194: (S)-2-Aceto-2-hydroxybutanoate pyruvate-lyase (carboxylating) | 2-Oxobutyrate + 2-Hydroxyethyl-ThPP <=> TPP + 2-Aceto-2-hydroxybutanoate | cytosol | 2.2.1.6 | (PSHAa2770 and PSHAa2771) or (PSHAb0464 and PSHAb0463) | -
rxn00558: D-Glucose-6-phosphate ketol-isomerase | D-glucose-6-phosphate <=> D-fructose-6-phosphate | cytosol | 5.3.1.9 | PSHAa1139 | -
rxn00559: D-Mannose-6-phosphate ketol-isomerase | D-fructose-6-phosphate <=> D-mannose-6-phosphate | cytosol | 5.3.1.8 | GapFill | -
rxn04133 | H2O + 5-Hydroxyisourate => CO2 + Allantoin | cytosol | - | none (spontaneous) | -
rxn05247: FACOAL140(ISO) | ATP + CoA + H+ + fa1 => PPi + AMP + fa1coa | cytosol | 6.2.1.3 | (PSHAa1394 and PSHAb0502) or (PSHAa2132 and PSHAa2134) | -
rxn08294: diacylglycerol kinase (n-C12:0) | ATP + 1,2-Diacyl-sn-glycerol didodecanoyl => ADP + 1,2-didodecanoyl-sn-glycerol 3-phosphate | cytosol | 2.7.1.107 | (PSHAa2773) or (PSHAa2786) | -
rxn05732: acyl-CoA dehydrogenase (hexadecanoyl-CoA) | NADH + H+ + (2E)-Hexadecenoyl-CoA => NAD + Palmitoyl-CoA | cytosol | 1.3.99.3 | (PSHAb0374) or (PSHAa0907 and PSHAa1952 and PSHAa2131) or (PSHAa1920) or (PSHAa0885) | -
rxn08299: diacylglycerol kinase (n-C18:0) | ATP + 1,2-Diacyl-sn-glycerol dioctadecanoyl => ADP + 1,2-dioctadecanoyl-sn-glycerol 3-phosphate | cytosol | 2.7.1.107 | (PSHAa2773) or (PSHAa2786) | -
rxn10060: NAD kinase (dTTP) | NAD + TTP <=> NADP + dTDP | cytosol | 2.7.1.23 | PSHAa1220 | -
rxn08296: diacylglycerol kinase (n-C14:1) | ATP + 1,2-Diacyl-sn-glycerol ditetradec-7-enoyl => ADP + 1,2-ditetradec-7-enoyl-sn-glycerol 3-phosphate | cytosol | 2.7.1.107 | (PSHAa2773) or (PSHAa2786) | -
rxn05293: MECDPDH | NADH + H+ + 2-C-methyl-D-erythritol2-4-cyclodiphosphate => H2O + NAD + 1-Hydroxy-2-methyl-2-butenyl 4-diphosphate | cytosol | - | PSHAb0138 | -
rxn09562: guanylate kinase (GMP:dATP) | dATP + GMP <=> GDP + dADP | cytosol | 2.7.4.8 | PSHAa2790 | -
rxn04132 | H2O + 5-Hydroxyisourate => CO2 + (R)-Allantoin | cytosol | - | none (spontaneous) | -
rxn10255: isotetradecanoyl-Diacylglycerol kinase | ATP + 1,2-Diisotetradecanoyl-sn-glycerol => ADP + 1,2-diisotetradecanoyl-sn-glycerol 3-phosphate | cytosol | 2.7.1.107 | (PSHAa2773) or (PSHAa2786) | -
rxn05248: FACOAL150(anteiso) | ATP + CoA + H+ + fa4 => PPi + AMP + fa4coa | cytosol | 6.2.1.3 | (PSHAa1394 and PSHAb0502) or (PSHAa2132 and PSHAa2134) | -
rxn05249: FACOAL150(ISO) | ATP + CoA + H+ + fa3 => PPi + AMP + fa3coa | cytosol | 6.2.1.3 | (PSHAa1394 and PSHAb0502) or (PSHAa2132 and PSHAa2134) | -
rxn03409: Undecaprenyl-diphospho-N-acetylmuramoyl-(N-acetylglucosamine)- | ATP + NH3 + Undecaprenyl-diphospho-N-acetylmuramoyl--N-acetylglucosamine-L-ala-D-glu-meso-2-6-diaminopimeloyl-D-ala-D-ala => ADP + Phosphate + H+ + Undecaprenyl-diphospho-N-acetylmuramoyl-(N-acetylglucosamine)-L-alanyl-D-glutaminyl-meso-2,6-diaminopimeloyl-D-alanyl-D-alanine | cytosol | 6.3.1.2 | PSHAa0166 | -
rxn10052: adenylate kinase (Inorganic triphosphate) | AMP + H+ + Triphosphate <=> ADP + PPi | cytosol | 2.7.4.3 | PSHAa1208 | -
rxn08298: diacylglycerol kinase (n-C16:1) | ATP + 1,2-Diacyl-sn-glycerol dihexadec-9-enoyl => ADP + 1,2-dihexadec-9-enoyl-sn-glycerol 3-phosphate | cytosol | 2.7.1.107 | (PSHAa2773) or (PSHAa2786) | -
rxn05937: Ferredoxin:NADP+ oxidoreductase | NADP + H+ + Reducedferredoxin <=> NADPH + Oxidizedferredoxin | cytosol | 1.18.1.2 | PSHAb0083 | -
rxn05251: FACOAL170(anteiso) | ATP + CoA + H+ + fa12 => PPi + AMP + fa12coa | cytosol | 6.2.1.3 | (PSHAa1394 and PSHAb0502) or (PSHAa2132 and PSHAa2134) | -
rxn00137: Adenosine 3',5'-bisphosphate 3'(2')-phosphohydrolase | H2O + Adenosine 3-5-bisphosphate <=> Phosphate + AMP + H+ | cytosol | 3.1.3.7 | PSHAa0128 | -
rxn10014: acyl-CoA dehydrogenase (tetradecanoyl-CoA) | NADH + H+ + (2E)-Tetradecenoyl-CoA => NAD + Myristoyl-CoA | cytosol | 1.3.99.3 | (PSHAb0374) or (PSHAa0907 and PSHAa1952 and PSHAa2131) or (PSHAa1920) or (PSHAa0885) | -
rxn10126: succinate dehyrdogenase | FADH2 + Ubiquinone-8 <=> FAD + Ubiquinol-8 | cytosol | - | PSHAa1651 and PSHAa1650 and PSHAa1649 and PSHAa1648 | -
rxn06526: NADPH:protein-disulfide oxidoreductase | NADP + Protein dithiol <=> NADPH + H+ + Protein disulfide | cytosol | 1.8.1.8 | PSHAa0263 | -
rxn03406: Undecaprenyl-diphospho-N-acetylmuramoyl-(N-acetylglucosamine)- | ATP + NH3 + Undecaprenyl-diphospho-N-acetylmuramoyl-(N-acetylglucosamine)-L-alanyl-D-glutamyl-L-lysyl-D-alanyl-D-alanine => ADP + Phosphate + H+ + Undecaprenyl-diphospho-N-acetylmuramoyl-(N-acetylglucosamine)-L-alanyl-D-glutaminyl-L-lysyl-D-alanyl-D-alanine | cytosol | 6.3.1.2 | PSHAa0166 | -
rxn01480: 3-Hydroxy-2-methylpropanoate:NAD+ oxidoreductase | NAD + 3-Hydroxyisobutyrate <=> NADH + H+ + 3-Oxo-2-methylpropanoate | cytosol | 1.1.1.31 | (PSHAa0011 and PSHAa1750 and PSHAa0967 and PSHAa0399) or (PSHAa1459) | -
rxn00671: 2-Methyl-3-oxopropanoate:NAD+ oxidoreductase (CoA-propanoylating) | NAD + CoA + 3-Oxo-2-methylpropanoate <=> NADH + CO2 + Propionyl-CoA | cytosol | 1.2.1.27 | PSHAa1455 | -
rxn11932: Nitrous-oxide:(acceptor) oxidoreductase (NO-forming) | H+ + Quinol + 2 NO <=> H2O + Chinone + Nitrous oxide | cytosol | 1.7.99.7 | PSHAa2417 | -
rxn02187: 2-Acetolactate methylmutase | ALCTT <=> 2-Oxo-3-hydroxyisovalerate | cytosol | 5.4.99.3 | PSHAa0849 | -
rxn12224: 2-octaprenyl-6-methoxyphenol hydroxylase | O2 + 2-Octaprenyl-6-methoxyphenol => H2O + 2-Octaprenyl-6-methoxy-1,4-benzoquinone | cytosol | - | PSHAa0563 | -
rxn05250: FACOAL160(ISO) | ATP + CoA + H+ + fa6 => PPi + AMP + fa6coa | cytosol | 6.2.1.3 | (PSHAa1394 and PSHAb0502) or (PSHAa2132 and PSHAa2134) | -
rxn01241: Dihydrolipoamide:NAD+ oxidoreductase | NAD + Dihydrolipoamide => NADH + H+ + Lipoamide | cytosol | 1.8.1.4 | (PSHAa0393) or (PSHAa0758) | -
rxn10012: acyl-CoA dehydrogenase (decanoyl-CoA) | NADH + H+ + (2E)-Decenoyl-CoA => NAD + Decanoyl-CoA | cytosol | 1.3.99.3 | (PSHAb0374) or (PSHAa0907 and PSHAa1952 and PSHAa2131) or (PSHAa1920) or (PSHAa0885) | -
rxn02270: (S)-2-methylbutanoyl-CoA:acceptor 2,3-oxidoreductase | FAD + 2-Methylbutyryl-CoA <=> FADH2 + Tiglyl-CoA | cytosol | 1.3.99.3 | PSHAa1456 | -
rxn00058: Ferrocytochrome-c:oxygen oxidoreductase | O2 + 4 H+ + 4 Cytochrome c2+ <=> 2 H2O + 4 Cytochrome c3+ | cytosol | 1.9.3.1 | (PSHAa1842 and PSHAa1843 and PSHAa1844 and PSHAa1845) or (PSHAa2869 and PSHAa2871 and PSHAa2872) | -
rxn09240: Sulfate adenyltransferase | H2O + ATP + GTP + Sulfate <=> Phosphate + PPi + GDP + APS | cytosol | 2.7.7.4 | PSHAa0212 and PSHAa0211 | -
rxn13784: RNA transcription | 127 ATP + 20 CTP + 20 GTP + 100 H2O + 30 UTP => 100 ADP + 100 H+ + 100 Phosphate + 100 PPi + RNA transcription | cytosol | - | PSHAa0996 and PSHAa3025 and PSHAa0625 and PSHAa0349 and PSHAa2806 and PSHAa2081 and PSHAa0732 and PSHAa0946 and PSHAa0223 and PSHAa0222 | -
rxn02268: (S)-2-methylbutanoyl-CoA:oxygen 2,3-oxidoreductase | O2 + 2 2-Methylbutyryl-CoA => 2 H2O + 2 Tiglyl-CoA | cytosol | 1.3.99.2 | (PSHAb0374) or (PSHAa0907 and PSHAa1952 and PSHAa2131) or (PSHAa1920) or (PSHAa0885) | -
rxn04675: isochorismate:2-oxoglutarate:cyclodienyltransferase(decarboxylating, | 2-Oxoglutarate + H+ + Isochorismate => CO2 + Pyruvate + SHCHC | cytosol | 2.5.1.64 | AUTOCOMPLETION | -
rxn02898: O-Succinylbenzoyl-CoA 1,4-dihydroxy-2-naphthoate-lyase | Succinylbenzoyl-CoA => CoA + 1-4-Dihydroxy-2-naphthoate | cytosol | 4.1.3.36 | AUTOCOMPLETION | -
rxn13783: DNA synthesis | 100 ATP [cytosol] + 30 dATP [cytosol] + 20 dCTP [cytosol] + 20 dGTP [cytosol] + 30 TTP [cytosol] + 100 H2O [cytosol] => DNA [cytosol] + 100 ADP [cytosol] + 100 H+ [cytosol] + 100 Phosphate [cytosol] + 100 PPi [boundary] | several | - | PSHAa1348 and PSHAa1341 and PSHAa1296 and PSHAa1905 and PSHAa2728 and PSHAa2705 and PSHAa1029 and PSHAa2587 and PSHAa2585 and PSHAa0004 and PSHAa0002 and PSHAa0001 and PSHAa1802 and PSHAa0350 and PSHAa1083 and PSHAa1081 and PSHAa1421 and PSHAa2015 and PSHAa1201 and PSHAa0122 | -
rxn13297: Glycogen bisynthesis | ATP + 5 D-Glucose <=> Glycogen + 3 H2O + ADP + H+ + Phosphate | cytosol | - | PSHAa1351 | -
LOS_bios: Lipooligosaccharide synthesis (STILL REQUIRES ATP!!!) | D-Mannose1-phosphate + D-Galactose 1-phosphate + KDO + D-Glycero-D-manno-heptose7-phosphate + 2 beta-D-Glucose 6-phosphate => Lipooligosaccharide_C39H75O54P5 | cytosol | - | GapFill | -
rxn12192: protein synthesis reaction | 4.2 ATP + 19974 H2O + 19974 GTP + 505 L-Lysyl-tRNA + 1083 L-Alanyl-tRNA + 777 L-Leucyl-tRNA + 330 L-Phenylalanyl-tRNA(Phe) + 449 L-Arginyl-tRNA + 524 Gln-tRNA(Gln) + 934 Glycyl-tRNA(Gly) + 257 L-Methionyl-tRNA + 596 L-Valyl-tRNA(Val) + 436 L-Prolyl-tRNA(Pro) + 253 L-Tyrosyl-tRNA(Tyr) + 660 L-Aspartyl-tRNA(Asp) + 612 L-Glutamyl-tRNA-Glu + 177 L-Histidyl-tRNA(His) + 556 L-Threonyl-tRNA(Thr) + 107 L-Cysteinyl-tRNA(Cys) + 506 L-Isoleucyl-tRNA(Ile) + 125 L-Tryptophanyl-tRNA(Trp) + 505 Asn-tRNA(Asn) + 598 L-Seryl-tRNA(Ser) => 19944 GDP + 19944 Phosphate + 505 tRNA(Lys) + 1083 tRNA(Ala) + 777 tRNA(Leu) + 330 tRNA(Phe) + 449 tRNA(Arg) + 524 tRNA(Gln) + 934 tRNA(Gly) + 257 tRNA(Met) + 596 tRNA(Val) + 436 tRNA(Pro) + 253 tRNA(Tyr) + 660 tRNA(Asp) + 612 tRNA-Glu + 177 tRNA(His) + 556 tRNA(Thr) + 107 tRNA(Cys) + 506 tRNA(Ile) + 125 tRNA(Trp) + 505 tRNA(Asn) + 598 tRNA(Ser) + Protein | cytosol | - | GapFill | -
SINK_cpd11751: Sink reaction | tRNA(Tyr) => | boundary | - | - | -
DEM_cpd12285: Demand reaction for cpd12285_c | N-Formylmethionyl-tRNA => | cytosol | - | (PSHAa2078) or (PSHAb0528) | -
DEM_cpd00089: Demand reaction for cpd00089_c | Glucose-1-phosphate => | cytosol | - | GapFill | -
DEM_cpd12100: Demand reaction for cpd12100_c | Glycyl-tRNA(Gly) => | cytosol | - | GapFill | -
DEM_cpd10515_e: Demand for cpd10515_c | Fe2+ => | cytosol | - | GapFill | -
rxn08131: 4-amino-2-methyl-5-phosphomethylpyrimidine synthetase | H2O + NAD + AIR => NADH + 2 Formate + 4 H+ | cytosol | - | PSHAa0480 | -
rxn07294: Biothin synthesis reaction | C15814 <=> C15815 | cytosol | 2.7.7.73 | PSHAa2280 | -
rxn06673: Acetyl-CoA:carbon-dioxide ligase (ADP-forming) | Acetyl-CoA + Carboxybiotin-carboxyl-carrier protein <=> Malonyl-CoA + Holo-[carboxylase] | cytosol | 6.4.1.2 | PSHAa2074 and PSHAa2014 | -
rxn06672: biotin-carboxyl-carrier-protein:carbon-dioxide ligase (ADP-forming) | ATP + H2CO3 + Holo-[carboxylase] <=> ADP + Phosphate + H+ + Carboxybiotin-carboxyl-carrier protein | cytosol | 6.3.4.14 | PSHAa0266 and PSHAa0265 | -